# Fatty acid degradation - Listeria monocytogenes HCC23 (serotype 4a)
KEGG pathway lmh00071
Organism: Listeria monocytogenes HCC23 (serotype 4a) (Prokaryotes > Bacteria > Bacilli > Listeria)
Genes are placed on KEGG's reference pathway by orthology. The organism may not use every step.
Class: Metabolism > Lipid metabolism

Reactions:
* 3-Oxohexanoyl-CoA <=> Butanoyl-CoA + Acetyl-CoA. Acetyl-CoA + Butanoyl-CoA <=> CoA + 3-Oxohexanoyl-CoA (R01177, EC 2.3.1.9). Catalysed by acetyl-CoA C-acetyltransferase: LMHCC_1154.
* Acetoacetyl-CoA <=> Acetyl-CoA. 2 Acetyl-CoA <=> CoA + Acetoacetyl-CoA (R00238, EC 2.3.1.9). Catalysed by acetyl-CoA C-acetyltransferase: LMHCC_1154.
* Primary alcohol <=> Aldehyde. Primary alcohol + NAD+ <=> Aldehyde + NADH + H+ (R00623, EC 1.1.1.1). Catalysed by acetaldehyde dehydrogenase / alcohol dehydrogenase: LMHCC_0928.
